Path2Models BMID000000142077: Lysine biosynthesis
Organism: Clostridium saccharoperbutylacetonicum N1-4(HMT)
15 reactions and 23 genes.
The model assigns no subsystems; reactions are grouped by the KEGG pathway of their KEGG reaction, so a group may be only a fragment of its pathway. Arrows are two-way because the pipeline did not curate directions.

reaction | equation | compartment | EC | gene rule | PMID
MNXR861_i: ATP:L-aspartate 4-phosphotransferase | ATP + L-aspartate(1-) <-> 4-phosphonato-L-aspartic acid(2-) + ADP | intracellular | 2.7.2.4 | Cspa_c13490 or Cspa_c44340 | -
MNXR832_i: L-Aspartate-4-semialdehyde:NADP+ oxidoreductase (phosphorylating) | H(+) + 4-phosphonato-L-aspartic acid(2-) + NADPH <-> L-aspartate 4-semialdehyde + NADP(+) + phosphate | intracellular | 1.2.1.11 | Cspa_c33910 or Cspa_c51860 | -
MNXR3044_i: L-Homoserine:NAD+ oxidoreductase | H(+) + NADH(2-) + L-aspartate 4-semialdehyde <-> L-homoserine zwitterion + NAD(+) | intracellular | 1.1.1.3 | Cspa_c25970 | -
MNXR3045_i: L-homoserine:NADP+ oxidoreductase | H(+) + L-aspartate 4-semialdehyde + NADPH <-> L-homoserine zwitterion + NADP(+) | intracellular | 1.1.1.3 | Cspa_c25970 | -
MNXR1556_i: 2,3,4,5-Tetrahydrodipicolinate:NADP+ oxidoreductase | H(+) + NADPH + (S)-2,3-dihydrodipicolinate <-> (S)-2,3,4,5-tetrahydrodipicolinate(2-) + NADP(+) | intracellular | 1.3.1.26 | Cspa_c33930 | -
MNXR15595_i: 2,3,4,5-Tetrahydrodipicolinate:NAD+ oxidoreductase | H(+) + NADH(2-) + (S)-2,3-dihydrodipicolinate <-> (S)-2,3,4,5-tetrahydrodipicolinate(2-) + NAD(+) | intracellular | 1.3.1.26 | Cspa_c33930 | -
MNXR5036_i: Succinyl-CoA:2,3,4,5-tetrahydropyridine-2,6-dicarboxylate N-succinyltransferase | H2O + (S)-2,3,4,5-tetrahydrodipicolinate(2-) + succinyl-CoA(5-) <-> CoA + L-2-succinylamino-6-oxoheptanedioate(3-) | intracellular | 2.3.1.117 | Cspa_c35140 | -
MNXR32377_i: N-Succinyl-L-2,6-diaminoheptanedioate:2-oxoglutarate amino-transferase | L-2-succinylamino-6-oxoheptanedioate(3-) + L-glutamate <-> N-(3-carboxylatopropionyl)-LL-2,6-diaminopimelate(2-) + 2-oxoglutarate | intracellular | 2.6.1.17 | Cspa_c07960 | -
MNXR2925_i: acetyl-CoA:2-oxoglutarate C-acetyltransferase (thioester-hydrolysing, carboxymethyl forming) | H2O + 2-oxoglutarate + acetyl-CoA(4-) <-> H(+) + (2R)-homocitrate + CoA | intracellular | 2.3.3.14, 4.1.3.21 | Cspa_c00800 or Cspa_c30980 or Cspa_c30990 | -
MNXR3441_i: 2-Hydroxybutane-1,2,4-tricarboxylate hydro-lyase | H2O + but-1-ene-1,2,4-tricarboxylate <-> (2R)-homocitrate | intracellular | 4.2.1.114, 4.2.1.36, 4.2.1.79 | Cspa_c00810 or Cspa_c44140 | -
MNXR61396_i: L-aspartate-4-semialdehyde hydro-lyase [adding pyruvate and cyclizing; (2S,4S)-4-hydroxy-2,3,4,5-tetrahydrodipicolinate-forming] | pyruvate + L-aspartate 4-semialdehyde <-> H(+) + H2O + (4S)-4-hydroxy-2,3,4,5-tetrahydro-(2S)-dipicolinate | intracellular | 4.3.3.-, 4.3.3.7 | Cspa_c22380 or Cspa_c33920 or Cspa_c39860 or Cspa_c54530 or Cspa_c57520 | -
MNXR5251_i: UDP-N-acetylmuramoyl-L-alanyl-D-glutamyl-meso-2,6-diaminoheptanedioate:D-alanyl-D-alanine ligase(ADP-forming) | H(+) + UDP-N-acetylmuramoyl-L-alanyl-D-glutamyl-6-carboxy-L-lysyl-D-alanyl-D-alanine + ADP + phosphate <-> UDP-N-acetylmuramoyl-L-alanyl-D-gamma-glutamyl-meso-2,6-diaminoheptanedioate(4-) + ATP + D-alanyl-D-alanine | intracellular | 6.3.2.10, 6.3.2.15 | Cspa_c26270 | -
MNXR5186_i: UDP-N-acetylmuramoyl-L-alanyl-D-glutamate:(L)-meso-2,6-diaminoheptanedioate gamma-ligase (ADP-forming) | H(+) + UDP-N-acetylmuramoyl-L-alanyl-D-gamma-glutamyl-meso-2,6-diaminoheptanedioate(4-) + ADP + phosphate <-> ATP + meso-2,6-diaminopimelic acid dizwitterion + UDP-N-acetylmuramoyl-L-alanyl-D-glutamate(4-) | intracellular | 6.3.2.13 | Cspa_c15230 or Cspa_c26260 | -
MNXR1432_i: LL-2,6-Diaminoheptanedioate 2-epimerase | (2S,6S)-2,6-diaminopimelic acid dizwitterion <-> meso-2,6-diaminopimelic acid dizwitterion | intracellular | 5.1.1.7 | Cspa_c26460 | -
MNXR1430_i: meso-2,6-diaminoheptanedioate carboxy-lyase (L-lysine-forming) | H(+) + meso-2,6-diaminopimelic acid dizwitterion <-> CO(2) + L-lysinium(1+) | intracellular | 4.1.1.20 | Cspa_c54650 | -